Organism: Bos taurus
Category: Metabolite Pathway / Metabolic
Propagated by homology from SMP0016893

Summary:
A triglyceride (TG, triacylglycerol, TAG, or triacylglyceride) is an ester derived from glycerol and three fatty acids. Triglycerides are the main constituents of body fat in humans and other animals, as well as vegetable fat. They are also present in the blood to enable the bidirectional transference of adipose fat and blood glucose from the liver, and are a major component of human skin oils. (Wikipedia) De novo biosynthesis of triglycerides is also known as the phosphatidic acid pathway, and it is mainly associated with the liver and adipose tissue. All membrane-localized enzymes are coloured dark green in the image. First, dihydroxyacetone phosphate (or glycerone phosphate) from glycolysis is used by the cytosolic enzyme glycerol-3-phosphate dehydrogenase [NAD(+)] to synthesize sn-glycerol 3-phosphate. Second, the mitochondrial outer membrane enzyme glycerol-3-phosphate acyltransferase esterifies an acyl-group to the sn-1 position of sn-glycerol 3-phosphate to form 1-acyl-sn-glycerol 3-phosphate (lysophosphatidic acid or LPA). The next three steps are localized to the endoplasmic reticulum membrane. The enzyme 1-acyl-sn-glycerol-3-phosphate acyltransferase converts LPA into phosphatidic acid (1,2-diacyl-sn-glycerol 3-phosphate) by esterifying an acyl-group to the sn-2 position of the glycerol backbone. Next, magnesium-dependent phosphatidate phosphatase catalyzes the conversion of phosphatidic acid into diacylglycerol. Last, the enzyme diacylglycerol O-acyltransferase synthesizes triacylglycerol from diacylglycerol and a fatty acyl-CoA.

Proteins:
Glycerol-3-phosphate dehydrogenase [NAD(+)], cytoplasmic (GPD1, Q5EA88)

Metabolites:
Clupanodonoyl-CoA; Coenzyme A; DG(14:0/22:5(7Z,10Z,13Z,16Z,19Z)/0:0); Dihydroxyacetone phosphate; Eicosapentaenoyl-CoA; Glycerol 3-phosphate; Hydrogen Ion; LysoPA(14:0/0:0); NAD; NADH; PA(14:0/22:5(7Z,10Z,13Z,16Z,19Z)); Phosphate; Tetradecanoyl-CoA ; TG(14:0/22:5(7Z,10Z,13Z,16Z,19Z)/20:5(5Z,8Z,11Z,14Z,17Z)); Water

Reactions among these elements:
1. Dihydroxyacetone phosphate + NADH => Glycerol 3-phosphate + NAD; enzyme: Glycerol-3-phosphate dehydrogenase [NAD(+)], cytoplasmic (GPD1)
2. Tetradecanoyl-CoA  + Glycerol 3-phosphate => Coenzyme A + LysoPA(14:0/0:0); enzyme: Glycerol-3-phosphate acyltransferase (GNPAT), glycerol-3-phosphate acyltransferase
3. LysoPA(14:0/0:0) + Clupanodonoyl-CoA => Coenzyme A + PA(14:0/22:5(7Z,10Z,13Z,16Z,19Z)); enzyme: 1-Acyl-sn-glycerol-3-phosphate acyltransferase (AGPAT1)
4. PA(14:0/22:5(7Z,10Z,13Z,16Z,19Z)) + Water => DG(14:0/22:5(7Z,10Z,13Z,16Z,19Z)/0:0) + Phosphate; enzyme: Phosphatidate phosphatase
5. DG(14:0/22:5(7Z,10Z,13Z,16Z,19Z)/0:0) + Eicosapentaenoyl-CoA => TG(14:0/22:5(7Z,10Z,13Z,16Z,19Z)/20:5(5Z,8Z,11Z,14Z,17Z)) + Coenzyme A; enzyme: Diacylglycerol O-acyltransferase

References:
PMID 16305752, PMID 16276094, PMID 11860120, PMID 19393038, PMID 11827942, PMID 12077321

Pathway: De Novo Triacylglycerol Biosynthesis TG(14:0/22:5(7Z,10Z,13Z,16Z,19Z)/20:5(5Z,8Z,11Z,14Z,17Z)) (SMP0151393, PW153062)